Alternate Carbon and Nitrogen source, Dipeptide Metabolism in an organism or community that the file does not name
Subsystem of draft (petemeng/metagenomics-best-practices), a genome-scale metabolic model of an organism or community that the file does not name. It holds 13 reactions and 2 genes.
The model file names no subsystems; reactions are grouped by the subsystem or pathway that their identifiers have in BiGG, VMH, KEGG or MetaCyc, so a group may be only a fragment of its pathway.

1. Aminopeptidase  Ala His (AMPTASEAH)
   L alaninylhistidine + H2O → L-Alanine + L-Histidine  (cytosol)
   Genes: TRUNC_070__k141_21507_141 or TRUNC_070__k141_21507_84

2. Aminopeptidase  Ala Leu (AMPTASEAL)
   L alaninylleucine + H2O → L-Alanine + L-Leucine  (cytosol)
   Genes: TRUNC_070__k141_21507_141 or TRUNC_070__k141_21507_84

3. Hydrolysis of Leucylleucine in the small intestine for cellular uptake (LEULEULAPc), EC 3.4.13
   H2O + Leucylleucine ⇌ 2 L-Leucine  (cytosol)
   Genes: TRUNC_070__k141_21507_141 or TRUNC_070__k141_21507_84

4. Aminopeptidase  Ala Thr (AMPTASEAT)
   L alaninylthreonine + H2O → L-Alanine + L-Threonine  (cytosol)
   Genes: TRUNC_070__k141_21507_141 or TRUNC_070__k141_21507_84

5. Aminopeptidase  Ala Trp (AMPTASEATRP)
   L alaninyltryptophan + H2O → L-Alanine + L-Tryptophan  (cytosol)
   Genes: TRUNC_070__k141_21507_141 or TRUNC_070__k141_21507_84

6. Aminopeptidase  Gly Gln (AMPTASEGGLN)
   L glycinylglutamine + H2O → L-Glutamine + Glycine  (cytosol)
   Genes: TRUNC_070__k141_21507_141 or TRUNC_070__k141_21507_84

7. Aminopeptidase  Gly Glu (AMPTASEGGLU)
   L glycinylglutamate + H2O → L-Glutamate + Glycine  (cytosol)
   Genes: TRUNC_070__k141_21507_141 or TRUNC_070__k141_21507_84

8. Aminopeptidase  Gly Met (AMPTASEGM)
   L Glycinylmethionine + H2O → Glycine + L-Methionine  (cytosol)
   Genes: TRUNC_070__k141_21507_141 or TRUNC_070__k141_21507_84

9. Aminopeptidase  Gly Ser (AMPTASEGS)
   L glycinylserine + H2O → Glycine + L-Serine  (cytosol)
   Genes: TRUNC_070__k141_21507_141 or TRUNC_070__k141_21507_84

10. Aminopeptidase  His Gly (AMPTASEHG)
   H2O + L histidinylglycine → Glycine + L-Histidine  (cytosol)
   Genes: TRUNC_070__k141_21507_141 or TRUNC_070__k141_21507_84

11. Aminopeptidase  His His (AMPTASEHH)
   H2O + L histidinylhistidine → 2 L-Histidine  (cytosol)
   Genes: TRUNC_070__k141_21507_141 or TRUNC_070__k141_21507_84

12. Hydrolysis of glycylycine for uptake (GLYGLYCNc)
   Glycylglycine + H2O → 2 Glycine  (cytosol)
   Genes: TRUNC_070__k141_21507_141 or TRUNC_070__k141_21507_84

13. Hydrolysis of glycylphenylalanine (GLYPHEHYc), EC 3.4.11.2
   Glycylphenylalanine + H2O → Glycine + L-Phenylalanine  (cytosol)
   Genes: TRUNC_070__k141_21507_141 or TRUNC_070__k141_21507_84